One subsystem of GCA_900106755.1 (dienerlab/2026_strain_course), a genome-scale metabolic model of an organism or community that the file does not name: 37 reactions and 16 genes.

1. 2-phospho-D-glycerate hydro-lyase (phosphoenolpyruvate-forming), EC 4.2.1.11
   2-Phospho-D-glycerate <=> H2O + Phosphoenolpyruvate  (cytosol)
   Genes: FNNN01000027_1_58

2. ATP:pyruvate 2-O-phosphotransferase, EC 2.7.1.40
   H+ + ADP + Phosphoenolpyruvate => Pyruvate + ATP  (cytosol)
   Genes: FNNN01000022_1_46

3. GTP:pyruvate 2-O-phosphotransferase, EC 2.7.1.40
   H+ + Phosphoenolpyruvate + GDP => Pyruvate + GTP  (cytosol)
   Genes: FNNN01000022_1_46

4. CTP:pyruvate 2-O-phosphotransferase, EC 2.7.1.40
   H+ + Phosphoenolpyruvate + CDP => Pyruvate + CTP  (cytosol)
   Genes: FNNN01000022_1_46

5. CTP:D-fructose-6-phosphate 1-phosphotransferase, EC 2.7.1.11
   CTP + D-fructose-6-phosphate => H+ + CDP + D-fructose-1,6-bisphosphate  (cytosol)
   Genes: FNNN01000002_1_147 or FNNN01000007_1_37 or FNNN01000016_1_9

6. D-fructose-1,6-bisphosphate D-glyceraldehyde-3-phosphate-lyase (glycerone-phosphate-forming), EC 4.1.2.13
   D-fructose-1,6-bisphosphate <=> Glycerone-phosphate + Glyceraldehyde3-phosphate  (cytosol)
   Genes: FNNN01000004_1_2 or FNNN01000004_1_35 or FNNN01000007_1_41

7. D-glyceraldehyde-3-phosphate aldose-ketose-isomerase, EC 5.3.1.1
   Glyceraldehyde3-phosphate <=> Glycerone-phosphate  (cytosol)
   Genes: FNNN01000001_1_259

8. Sedoheptulose 1,7-bisphosphate D-glyceraldehyde-3-phosphate-lyase, EC 4.1.2.13
   Sedoheptulose 1,7-bisphosphate <=> Glycerone-phosphate + D-Erythrose4-phosphate  (cytosol)
   Genes: FNNN01000004_1_2 or FNNN01000004_1_35 or FNNN01000007_1_41

9. D-Fructose 1-phosphate D-glyceraldehyde-3-phosphate-lyase, EC 4.1.2.13
   D-fructose-1-phosphate <=> Glycerone-phosphate + D-Glyceraldehyde  (cytosol)
   Genes: FNNN01000004_1_2 or FNNN01000004_1_35 or FNNN01000007_1_41

10. beta-D-fructose-1,6-bisphosphate D-glyceraldehyde-3-phosphate-lyase (glycerone-phosphate-forming), EC 4.1.2.13
   1,6-di-O-phosphonato-beta-D-fructofuranose <=> Glycerone-phosphate + Glyceraldehyde3-phosphate  (cytosol)
   Genes: FNNN01000004_1_2 or FNNN01000004_1_35 or FNNN01000007_1_41

11. D-glyceraldehyde 3-phosphate:NADP+ oxidoreductase, EC 1.2.1.9
   H2O + NADP + Glyceraldehyde3-phosphate => 2 H+ + NADPH + 3-Phosphoglycerate  (cytosol)

12. ATP:3-phospho-D-glycerate 1-phosphotransferase, EC 2.7.2.3
   ATP + 3-Phosphoglycerate <=> ADP + 1,3-Bisphospho-D-glycerate  (cytosol)
   Genes: FNNN01000004_1_16

13. D-Glyceraldehyde-3-phosphate:NAD+ oxidoreductase(phosphorylating), EC 1.2.1.12
   Phosphate + NAD + Glyceraldehyde3-phosphate <=> H+ + NADH + 1,3-Bisphospho-D-glycerate  (cytosol)
   Genes: FNNN01000028_1_60

14. 2-Phospho-D-glycerate 2,3-phosphomutase, EC 5.4.2.12
   2-Phospho-D-glycerate <=> 3-Phosphoglycerate  (cytosol)
   Genes: FNNN01000004_1_3 or FNNN01000007_1_40 or FNNN01000016_1_74 or FNNN01000024_1_63

15. CTP:Sedoheptulose 7-phosphate 1-phosphotransferase, EC 2.7.1.11
   CTP + Sedoheptulose7-phosphate => H+ + CDP + Sedoheptulose 1,7-bisphosphate  (cytosol)
   Genes: FNNN01000002_1_147 or FNNN01000007_1_37 or FNNN01000016_1_9

16. CTP:D-Tagatose 6-phosphate 1-phosphotransferase, EC 2.7.1.11
   CTP + D-Tagatose 6-phosphate => H+ + CDP + D-Tagatose 1,6-biphosphate  (cytosol)
   Genes: FNNN01000002_1_147 or FNNN01000007_1_37 or FNNN01000016_1_9

17. CTP:D-fructose-6-phosphate 1-phosphotransferase, EC 2.7.1.11
   CTP + 6-O-phosphonato-beta-D-fructofuranose => H+ + CDP + 1,6-di-O-phosphonato-beta-D-fructofuranose  (cytosol)
   Genes: FNNN01000002_1_147 or FNNN01000007_1_37 or FNNN01000016_1_9

18. UTP:pyruvate 2-O-phosphotransferase, EC 2.7.1.40
   H+ + UDP + Phosphoenolpyruvate => Pyruvate + UTP  (cytosol)
   Genes: FNNN01000022_1_46

19. UTP:D-fructose-6-phosphate 1-phosphotransferase, EC 2.7.1.11
   UTP + D-fructose-6-phosphate => H+ + UDP + D-fructose-1,6-bisphosphate  (cytosol)
   Genes: FNNN01000002_1_147 or FNNN01000007_1_37 or FNNN01000016_1_9

20. UTP:Sedoheptulose 7-phosphate 1-phosphotransferase, EC 2.7.1.11
   UTP + Sedoheptulose7-phosphate => H+ + UDP + Sedoheptulose 1,7-bisphosphate  (cytosol)
   Genes: FNNN01000002_1_147 or FNNN01000007_1_37 or FNNN01000016_1_9

21. UTP:D-Tagatose 6-phosphate 1-phosphotransferase, EC 2.7.1.11
   UTP + D-Tagatose 6-phosphate => H+ + UDP + D-Tagatose 1,6-biphosphate  (cytosol)
   Genes: FNNN01000002_1_147 or FNNN01000007_1_37 or FNNN01000016_1_9

22. UTP:D-fructose-6-phosphate 1-phosphotransferase, EC 2.7.1.11
   UTP + 6-O-phosphonato-beta-D-fructofuranose => H+ + UDP + 1,6-di-O-phosphonato-beta-D-fructofuranose  (cytosol)
   Genes: FNNN01000002_1_147 or FNNN01000007_1_37 or FNNN01000016_1_9

23. ITP:pyruvate 2-O-phosphotransferase, EC 2.7.1.40
   H+ + Phosphoenolpyruvate + IDP => Pyruvate + ITP  (cytosol)
   Genes: FNNN01000022_1_46

24. ITP:D-fructose-6-phosphate 1-phosphotransferase, EC 2.7.1.11
   ITP + D-fructose-6-phosphate => H+ + IDP + D-fructose-1,6-bisphosphate  (cytosol)
   Genes: FNNN01000002_1_147 or FNNN01000007_1_37 or FNNN01000016_1_9

25. ITP:Sedoheptulose 7-phosphate 1-phosphotransferase, EC 2.7.1.11
   ITP + Sedoheptulose7-phosphate => H+ + IDP + Sedoheptulose 1,7-bisphosphate  (cytosol)
   Genes: FNNN01000002_1_147 or FNNN01000007_1_37 or FNNN01000016_1_9

26. ITP:D-Tagatose 6-phosphate 1-phosphotransferase, EC 2.7.1.11
   ITP + D-Tagatose 6-phosphate => H+ + IDP + D-Tagatose 1,6-biphosphate  (cytosol)
   Genes: FNNN01000002_1_147 or FNNN01000007_1_37 or FNNN01000016_1_9

27. ITP:D-fructose-6-phosphate 1-phosphotransferase, EC 2.7.1.11
   ITP + 6-O-phosphonato-beta-D-fructofuranose => H+ + IDP + 1,6-di-O-phosphonato-beta-D-fructofuranose  (cytosol)
   Genes: FNNN01000002_1_147 or FNNN01000007_1_37 or FNNN01000016_1_9

28. dATP:pyruvate 2-O-phosphotransferase, EC 2.7.1.40
   H+ + Phosphoenolpyruvate + dADP => Pyruvate + dATP  (cytosol)
   Genes: FNNN01000022_1_46

29. dGTP:pyruvate 2-O-phosphotransferase, EC 2.7.1.40
   H+ + Phosphoenolpyruvate + dGDP => Pyruvate + dGTP  (cytosol)
   Genes: FNNN01000022_1_46

30. NTP:pyruvate O2-phosphotransferase, EC 2.7.1.40
   H+ + Phosphoenolpyruvate + NDP => Pyruvate + NTP  (cytosol)
   Genes: FNNN01000022_1_46

31. ATP:D-fructose-6-phosphate 1-phosphotransferase, EC 2.7.1.11
   ATP + D-fructose-6-phosphate => H+ + ADP + D-fructose-1,6-bisphosphate  (cytosol)
   Genes: FNNN01000002_1_147 or FNNN01000007_1_37 or FNNN01000016_1_9

32. diphosphate:D-fructose-6-phosphate 1-phosphotransferase, EC 2.7.1.90
   PPi + D-fructose-6-phosphate => H+ + Phosphate + D-fructose-1,6-bisphosphate  (cytosol)
   Genes: FNNN01000002_1_147 or FNNN01000007_1_167 or FNNN01000007_1_37 or FNNN01000016_1_9

33. ATP:Sedoheptulose 7-phosphate 1-phosphotransferase, EC 2.7.1.11
   ATP + Sedoheptulose7-phosphate => H+ + ADP + Sedoheptulose 1,7-bisphosphate  (cytosol)
   Genes: FNNN01000002_1_147 or FNNN01000007_1_37 or FNNN01000016_1_9

34. ATP:D-tagatose-6-phosphate 1-phosphotransferase, EC 2.7.1.11
   ATP + D-Tagatose 6-phosphate => H+ + ADP + D-Tagatose 1,6-biphosphate  (cytosol)
   Genes: FNNN01000002_1_147 or FNNN01000007_1_37 or FNNN01000016_1_9

35. 3-Phospho-D-erythronate hydro-lyase, EC 4.2.1.11
   3-Phospho-D-erythronate <=> H2O + Phosphoenol-4-deoxy-3-tetrulosonate  (cytosol)
   Genes: FNNN01000027_1_58

36. diphosphate:beta-D-fructose-6-phosphate 1-phosphotransferase, EC 2.7.1.90
   PPi + 6-O-phosphonato-beta-D-fructofuranose => H+ + Phosphate + 1,6-di-O-phosphonato-beta-D-fructofuranose  (cytosol)
   Genes: FNNN01000002_1_147 or FNNN01000007_1_167 or FNNN01000007_1_37 or FNNN01000016_1_9

37. ATP:D-fructose-6-phosphate 1-phosphotransferase, EC 2.7.1.11
   ATP + 6-O-phosphonato-beta-D-fructofuranose => H+ + ADP + 1,6-di-O-phosphonato-beta-D-fructofuranose  (cytosol)
   Genes: FNNN01000002_1_147 or FNNN01000007_1_37 or FNNN01000016_1_9

Subsystem: glycolysis IV (plant cytosol)